Lysine biosynthesis - Pseudomonas aeruginosa PA1R
KEGG pathway paer00300
Organism: Pseudomonas aeruginosa PA1R (Prokaryotes > Bacteria > other Gammaproteobacteria > Pseudomonas)
The steps and any description are KEGG's general ones. This genome's genes are matched to them by orthology.
Class: Metabolism > Amino acid metabolism

Lysine biosynthesis, succinyl-DAP pathway, aspartate => lysine (module M00016, complete in this genome):
Step 1: L-Aspartate => 4-Phospho-L-aspartate. ATP + L-Aspartate <=> ADP + 4-Phospho-L-aspartate (R00480, EC 2.7.2.4). Catalysed by aspartate kinase: PA1R_gp4427.
Step 2: 4-Phospho-L-aspartate => L-Aspartate 4-semialdehyde. L-Aspartate 4-semialdehyde + Orthophosphate + NADP+ <=> 4-Phospho-L-aspartate + NADPH + H+ (R02291, EC 1.2.1.11). Catalysed by aspartate-semialdehyde dehydrogenase: PA1R_gp0956.
Step 3: L-Aspartate 4-semialdehyde => (2S,4S)-4-Hydroxy-2,3,4,5-tetrahydrodipicolinate. L-Aspartate 4-semialdehyde + Pyruvate <=> (2S,4S)-4-Hydroxy-2,3,4,5-tetrahydrodipicolinate + H2O (R10147, EC 4.3.3.7). Catalysed by 4-hydroxy-tetrahydrodipicolinate synthase: PA1R_gp2079, PA1R_gp3737, PA1R_gp4607.
Step 4: (2S,4S)-4-Hydroxy-2,3,4,5-tetrahydrodipicolinate => 2,3,4,5-Tetrahydrodipicolinate. 2,3,4,5-Tetrahydrodipicolinate + NAD+ + H2O <=> (2S,4S)-4-Hydroxy-2,3,4,5-tetrahydrodipicolinate + NADH + H+ (R04198, EC 1.17.1.8). Catalysed by 4-hydroxy-tetrahydrodipicolinate reductase: PA1R_gp2675. Alternatively: 2,3,4,5-Tetrahydrodipicolinate + NADP+ + H2O <=> (2S,4S)-4-Hydroxy-2,3,4,5-tetrahydrodipicolinate + NADPH + H+ (R04199, EC 1.17.1.8). Catalysed by 4-hydroxy-tetrahydrodipicolinate reductase: PA1R_gp2675.
Step 5: 2,3,4,5-Tetrahydrodipicolinate => N-Succinyl-2-L-amino-6-oxoheptanedioate. Succinyl-CoA + 2,3,4,5-Tetrahydrodipicolinate + H2O <=> CoA + N-Succinyl-2-L-amino-6-oxoheptanedioate (R04365, EC 2.3.1.117). Catalysed by 2,3,4,5-tetrahydropyridine-2,6-dicarboxylate N-succinyltransferase: PA1R_gp1523.
Step 6: N-Succinyl-2-L-amino-6-oxoheptanedioate <=> N-Succinyl-LL-2,6-diaminoheptanedioate. N-Succinyl-LL-2,6-diaminoheptanedioate + 2-Oxoglutarate <=> N-Succinyl-2-L-amino-6-oxoheptanedioate + L-Glutamate (R04475, EC 2.6.1.17). Catalysed by acetylornithine/N-succinyldiaminopimelate aminotransferase: PA1R_gp4040; N-succinyldiaminopimelate aminotransferase: PA1R_gp1476.
Step 7: N-Succinyl-LL-2,6-diaminoheptanedioate => LL-2,6-Diaminoheptanedioate. N-Succinyl-LL-2,6-diaminoheptanedioate + H2O <=> Succinate + LL-2,6-Diaminoheptanedioate (R02734, EC 3.5.1.18). Catalysed by succinyl-diaminopimelate desuccinylase: PA1R_gp4773.
Step 8: LL-2,6-Diaminoheptanedioate <=> meso-2,6-Diaminoheptanedioate (R02735, EC 5.1.1.7). Catalysed by diaminopimelate epimerase: PA1R_gp3212.
Step 9: meso-2,6-Diaminoheptanedioate => L-Lysine. meso-2,6-Diaminoheptanedioate <=> L-Lysine + CO2 (R00451, EC 4.1.1.20). Catalysed by diaminopimelate decarboxylase: PA1R_gp3211.

Further reactions:
- 2-Oxoadipate <=> L-2-Aminoadipate. L-2-Aminoadipate + 2-Oxoglutarate <=> 2-Oxoadipate + L-Glutamate (R01939, EC 2.6.1.39). Catalysed by 2-aminoadipate transaminase: PA1R_gp5235.
- meso-2,6-Diaminoheptanedioate => UDP-N-acetylmuramoyl-L-alanyl-gamma-D-glutamyl-meso-2,6-diaminopimelate. ATP + UDP-N-acetylmuramoyl-L-alanyl-D-glutamate + meso-2,6-Diaminoheptanedioate <=> ADP + Orthophosphate + UDP-N-acetylmuramoyl-L-alanyl-gamma-D-glutamyl-meso-2,6-diaminopimelate (R02788, EC 6.3.2.13). Catalysed by UDP-N-acetylmuramoyl-L-alanyl-D-glutamate--2,6-diaminopimelate ligase: PA1R_gp2317.
- UDP-N-acetylmuramoyl-L-alanyl-gamma-D-glutamyl-meso-2,6-diaminopimelate => UDP-N-acetylmuramoyl-L-alanyl-D-glutamyl-6-carboxy-L-lysyl-D-alanyl-D-alanine. ATP + UDP-N-acetylmuramoyl-L-alanyl-gamma-D-glutamyl-meso-2,6-diaminopimelate + D-Alanyl-D-alanine <=> ADP + Orthophosphate + UDP-N-acetylmuramoyl-L-alanyl-D-glutamyl-6-carboxy-L-lysyl-D-alanyl-D-alanine (R04617, EC 6.3.2.10). Catalysed by UDP-N-acetylmuramoyl-tripeptide--D-alanyl-D-alanine ligase: PA1R_gp2316.
- L-Homoserine <=> L-Aspartate 4-semialdehyde. L-Homoserine + NAD+ <=> L-Aspartate 4-semialdehyde + NADH + H+ (R01773, EC 1.1.1.3). Catalysed by homoserine dehydrogenase: PA1R_gp1593.
- L-Homoserine <=> L-Aspartate 4-semialdehyde. L-Homoserine + NADP+ <=> L-Aspartate 4-semialdehyde + NADPH + H+ (R01775, EC 1.1.1.3). Catalysed by homoserine dehydrogenase: PA1R_gp1593.

Modules complete in this genome:
- Lysine biosynthesis, succinyl-DAP pathway, aspartate => lysine (M00016)
